76859.52 (emmamglass/Bacterial_Pathogens_GENRE_Database): Peptidoglycan biosynthesis
Organism: Fusobacterium animalis
7 reactions and 12 genes.
The model file names no subsystems; reactions are grouped by the subsystem or pathway that their identifiers have in BiGG, VMH, KEGG or MetaCyc, so a group may be only a fragment of its pathway.
The model names genes by KEGG entries, such as fne:FSDG_01760. These are probably homologs, not this organism's own genes.

reaction | equation | compartment | EC | gene rule | PMID
Udp-N-Acetylmuramoyl-L-Alanyl-D-Glutamyl-L-Lysine:Alanyl-D-Alanine Ligase (Adp-Forming) | UDP-N-acetylmuramoyl-L-alanyl-D-glutamyl-L-lysine + ATP + Ala-Ala <-> UDP-N-acetylmuramoyl-L-alanyl-D-glutamyl-L-lysyl-D-alanyl-D-alanine + ADP + Phosphate + H+ | cytosol | 6.3.2.10 | fne:FSDG_01760 or hmo:HM1_1592 or halk:CUU95_12670 or slac:SKTS_14590 | -
Undecaprenyl-diphosphate phosphohydrolase | Bactoprenyl diphosphate + H2O -> Undecaprenylphosphate + Phosphate + 2 H+ | cytosol | 3.6.1.27 | fne:FSDG_01863 | -
Udpmurac(Oyl-L-Ala-D-Gamma-Glu-L-Lys-D-Ala-D-Ala):Undecaprenyl-Phosphate Phospho-N-Acetylmuramoyl-Pentapeptide-Transferase | UDPMurAc(oyl-L-Ala-D-gamma-Glu-L-Lys-D-Ala-D-Ala) + Undecaprenylphosphate <-> MurAc(oyl-L-Ala-D-gamma-Glu-L-Lys-D-Ala-D-Ala)-diphospho- undecaprenol + UMP | cytosol | 2.7.8.13 | fne:FSDG_01761 | -
Udp-N-Acetylmuramoyl-L-Alanyl-Gamma-D-Glutamyl-Meso-2,6-Diaminopimeloyl-D-Alanyl-D-Alanine:Undecaprenyl-Phosphate Phospho-N-Acetylmuramoyl-Pentapeptide-Transferase | Undecaprenylphosphate + UDP-N-acetylmuramoyl-L-alanyl-D-glutamyl-6-carboxy-L-lysyl-D-alanyl- D-alanine <-> UMP + Undecaprenyl-diphospho-N-acetylmuramoyl-L-alanyl-D-glutamyl-meso-2-6-diaminopimeloyl-D-alanyl-D-alanine | cytosol | 2.7.8.13 | fne:FSDG_01761 | -
Udp-N-Acetyl-D-Glucosamine:Undecaprenyl-Diphospho-N-Acetylmuramoyl-L-Alanyl-Gamma-D-Glutamyl-Meso-2,6-Diaminopimeloyl-D-Alanyl-D-Alanine 4-Beta-N-Acetylglucosaminlytransferase | Undecaprenyl-diphospho-N-acetylmuramoyl-L-alanyl-D-glutamyl-meso-2-6-diaminopimeloyl-D-alanyl-D-alanine + UDP-N-acetylglucosamine <-> Undecaprenyl-diphospho-N-acetylmuramoyl--N-acetylglucosamine-L-ala-D-glu-meso-2-6-diaminopimeloyl-D-ala-D-ala + UDP | cytosol | 2.4.1.227 | fus:HMPREF0409_01593 | -
Udp-N-Acetyl-D-Glucosamine:N-Acetyl-Alpha-D-Muramyl(Oyl-L-Ala-Gamma-D-Glu-L-Lys-D-Ala-D-Ala)-Diphosphoundecaprenol 4-Beta-N-Acetylglucosaminlytransferase | MurAc(oyl-L-Ala-D-gamma-Glu-L-Lys-D-Ala-D-Ala)-diphospho- undecaprenol + UDP-N-acetylglucosamine <-> Undecaprenyl-diphospho-N-acetylmuramoyl-(N-acetylglucosamine)-L-alanyl-gamma-D-glutamyl-L-lysyl-D-alanyl-D-alanine + UDP | cytosol | 2.4.1.227 | fus:HMPREF0409_01593 | -
[Poly-N-Acetyl-D-Glucosaminyl-(1->4)-(N-Acetyl-D-Muramoylpentapeptide)]-Diphosphoundecaprenol:[N-Acetyl-D-Glucosaminyl-(1->4)-N-Acetyl-D-Muramoylpentapeptide]-Diphosphoundecaprenol Polysaccharidetransferase | Bactoprenyl diphosphate -> Undecaprenyl-diphospho-N-acetylmuramoyl--N-acetylglucosamine-L-ala-D-glu-meso-2-6-diaminopimeloyl-D-ala-D-ala | cytosol | 2.4.1.129 | puf:UFO1_2382 or eof:NARSGI1_01380 or nja:NSJP_0442 or tmt:Tmath_1748 or cpy:Cphy_1337 | -